Glucosinolate biosynthesis in Sodalis glossinidius (strain morsitans)
Subsystem of Path2Models BMID000000141253, a genome-scale metabolic model of Sodalis glossinidius (strain morsitans). It holds 3 reactions and 3 genes.
The model assigns no subsystems; reactions are grouped by the KEGG pathway of their KEGG reaction, so a group may be only a fragment of its pathway. Arrows are two-way because the pipeline did not curate directions.

reaction | equation | compartment | EC | gene rule | PMID
MNXR32586_i: L-Valine:2-oxoglutarate aminotransferase | 3-methyl-2-oxobutanoate + L-glutamate ⇌ L-valine zwitterion + 2-oxoglutarate | intracellular | 2.6.1.42, 2.6.1.6 | SG2395 or SG0009 or SG1602 | -
MNXR31743_i: L-Isoleucine:2-oxoglutarate aminotransferase | 2-oxoglutarate + L-isoleucine zwitterion ⇌ (S)-3-methyl-2-oxovalerate + L-glutamate | intracellular | 2.6.1.42, 2.6.1.67 | SG2395 | -
MNXR31792_i: L-Leucine:2-oxoglutarate aminotransferase | 4-methyl-2-oxopentanoate + L-glutamate ⇌ L-leucine zwitterion + 2-oxoglutarate | intracellular | 2.6.1.42, 2.6.1.6, 2.6.1.67 | SG2395 | -